Mismatch repair - Archaeoglobus fulgidus DSM 4304
KEGG pathway afu03430
Organism: Archaeoglobus fulgidus DSM 4304 (Prokaryotes > Archaea > Methanobacteriota > Archaeoglobus)
The steps and any description are KEGG's general ones. This genome's genes are matched to them by orthology.
Class: Genetic Information Processing > Replication and repair

[Genes]
AF_0075: conserved hypothetical protein [K07462; EC 3.1.-.-]
AF_0735: conserved hypothetical protein [K07462; EC 3.1.-.-]
AF_0972: DNA polymerase III, subunit epsilon (dnaQ) [K02342; EC 2.7.7.7]
AF_0335: proliferating-cell nuclear antigen (pol30) [K04802]
AF_0623: DNA ligase (lig) [K10747; EC 6.5.1.1, 6.5.1.6, 6.5.1.7]
